A KEGG organism pathway
Organism: Dehalobacter sp. CP (Prokaryotes > Bacteria > Clostridia > Dehalobacter)
The steps and any description are KEGG's general ones. This genome's genes are matched to them by orthology.
Only part of this genome's gene assignments is listed here.

## Genes
  ligD (AAH944_04705): bifunctional non-homologous end joining protein LigD [K01971; EC 6.5.1.1]
  AAH944_04715: Ku protein [K10979]

Name of this pathway: Non-homologous end-joining - Dehalobacter sp. CP
KEGG pathway deha03450
Class: Genetic Information Processing > Replication and repair
